SRR9206145.asm1 (Gibbons-Lab/2021_microbiome_course_data): Riboflavin metabolism
Organism: an organism or community that the file does not name
3 reactions and 4 genes.
The model file names no subsystems; reactions are grouped by the subsystem or pathway that their identifiers have in BiGG, VMH, KEGG or MetaCyc, so a group may be only a fragment of its pathway.

- FMN C17H19N4O9P + H2O → Phosphate + Riboflavin C17H20N4O6 in the cytosol. Acid phosphatase (FMN) (EC 3.1.3.102, 3.1.3.2), encoded by k141_128_13 or k141_227_80.
- GTP + 3 H2O → 2 5 Diamino 6 hydroxy 4 5 phosphoribosylamino pyrimidine + Formate + 2 H+ + Diphosphate in the cytosol. GTP cyclohydrolase II, encoded by k141_119_10.
- 2 5 Diamino 6 hydroxy 4 5 phosphoribosylamino pyrimidine + H2O + H+ → 5-Amino-6-(5'-phosphoribosylamino)uracil + Ammonium in the cytosol. Diaminohydroxyphosphoribosylaminopyrimidine deaminase, encoded by k141_70_22.